# Cardiolipin Biosynthesis CL(11:0/18:2(9Z,11Z)/19:0/i-21:0) (SMP0185277)

Organism: Homo sapiens
Category: Metabolite Pathway / Metabolic

## Description
Cardiolipin (CL) is an important component of the inner mitochondrial membrane where it constitutes about 20% of the total lipid composition. It is essential for the optimal function of numerous enzymes that are involved in mitochondrial energy metabolism (Wikipedia). Cardiolipin biosynthesis occurs mainly in the mitochondria, but there also exists an alternative synthesis route for CDP-diacylglycerol that takes place in the endoplasmic reticulum. This second route may supplement this pathway. All membrane-localized enzymes are coloured dark green in the image. First, dihydroxyacetone phosphate (or glycerone phosphate) from glycolysis is used by the cytosolic enzyme glycerol-3-phosphate dehydrogenase [NAD(+)] to synthesize sn-glycerol 3-phosphate. Second, the mitochondrial outer membrane enzyme glycerol-3-phosphate acyltransferase esterifies an acyl-group to the sn-1 position of sn-glycerol 3-phosphate to form 1-acyl-sn-glycerol 3-phosphate (lysophosphatidic acid or LPA). Third, the enzyme 1-acyl-sn-glycerol-3-phosphate acyltransferase converts LPA into phosphatidic acid (PA or 1,2-diacyl-sn-glycerol 3-phosphate) by esterifying an acyl-group to the sn-2 position of the glycerol backbone. PA is then transferred to the inner mitochondrial membrane to continue cardiolipin synthesis. Fourth, magnesium-dependent phosphatidate cytidylyltransferase catalyzes the conversion of PA into CDP-diacylglycerol. Fifth, CDP-diacylglycerol--glycerol-3-phosphate 3-phosphatidyltransferase synthesizes phosphatidylglycerophosphate (PGP). Sixth, phosphatidylglycerophosphatase and protein-tyrosine phosphatase dephosphorylates PGP to form phosphatidylglycerol (PG). Last, cardiolipin synthase catalyzes the synthesis of cardiolipin by transferring a phosphatidyl group from a second CDP-diacylglycerol to PG. It requires a divalent metal cation cofactor.

## References
PMID 16678169, PMID 21173190, PMID 22409430, PMID 18238778, PMID 16460752, PMID 24549054, PMID 7772607, PMID 14702039, PMID 17974005